One subsystem of modelKMX_SOD (edkerk/pcSecYeastSpecies), a genome-scale metabolic model of an organism or community that the file does not name: 21468 reactions and 269 genes (part 76 of 97).
The model file names no subsystems; reactions are grouped by the subsystem or pathway that their identifiers have in BiGG, VMH, KEGG or MetaCyc, so a group may be only a fragment of its pathway.

15885. symport: H+, L-asparagine [e]=>[c]
   H+ [extracellular] + L-asparagine [extracellular] => H+ [cytoplasm] + L-asparagine [cytoplasm]
   Genes: KLMA_80007

15886. diffusion: L-asparagine [e]<=>[c]
   L-asparagine [cytoplasm] => L-asparagine [extracellular]
   Genes: KLMA_20151

15887. symport: H+, L-asparagine [e]=>[c]
   H+ [extracellular] + L-asparagine [extracellular] => H+ [cytoplasm] + L-asparagine [cytoplasm]
   Genes: KLMA_60557

15888. diffusion: L-asparagine [e]<=>[c]
   L-asparagine [cytoplasm] => L-asparagine [extracellular]
   Genes: KLMA_40084

15889. symport: H+, L-asparagine [e]=>[c]
   H+ [extracellular] + L-asparagine [extracellular] => H+ [cytoplasm] + L-asparagine [cytoplasm]
   Genes: KLMA_10102

15890. diffusion: L-asparagine [e]<=>[c]
   L-asparagine [cytoplasm] => L-asparagine [extracellular]
   Genes: KLMA_50139

15891. symport: H+, L-asparagine [e]=>[c]
   H+ [extracellular] + L-asparagine [extracellular] => H+ [cytoplasm] + L-asparagine [cytoplasm]
   Genes: KLMA_70424

15892. diffusion: L-asparagine [e]<=>[c]
   L-asparagine [cytoplasm] => L-asparagine [extracellular]
   Genes: KLMA_10519

15893. symport: H+, L-asparagine [e]=>[c]
   H+ [extracellular] + L-asparagine [extracellular] => H+ [cytoplasm] + L-asparagine [cytoplasm]
   Genes: KLMA_80233

15894. diffusion: L-asparagine [e]<=>[c]
   L-asparagine [cytoplasm] => L-asparagine [extracellular]
   Genes: KLMA_10008

15895. symport: H+, L-asparagine [e]=>[c]
   H+ [extracellular] + L-asparagine [extracellular] => H+ [cytoplasm] + L-asparagine [cytoplasm]
   Genes: KLMA_70152

15896. diffusion: L-asparagine [e]<=>[c]
   L-asparagine [cytoplasm] => L-asparagine [extracellular]
   Genes: KLMA_10010

15897. symport: H+, L-asparagine [e]=>[c]
   H+ [extracellular] + L-asparagine [extracellular] => H+ [cytoplasm] + L-asparagine [cytoplasm]
   Genes: KLMA_80122

15898. diffusion: L-asparagine [e]<=>[c]
   L-asparagine [cytoplasm] => L-asparagine [extracellular]
   Genes: KLMA_40087

15899. symport: H+, L-asparagine [e]=>[c]
   H+ [extracellular] + L-asparagine [extracellular] => H+ [cytoplasm] + L-asparagine [cytoplasm]
   Genes: KLMA_40123

15900. diffusion: L-asparagine [e]<=>[c]
   L-asparagine [cytoplasm] => L-asparagine [extracellular]
   Genes: KLMA_40627

15901. antiport: H+ vs L-asparagine [e]<=>[c]
   H+ [cytoplasm] + L-asparagine [extracellular] => L-asparagine [cytoplasm] + H+ [extracellular]
   Genes: KLMA_30001

15902. diffusion: L-asparagine [e]<=>[c]
   L-asparagine [cytoplasm] => L-asparagine [extracellular]
   Genes: KLMA_30001

15903. antiport: H+ vs L-asparagine [e]<=>[c]
   H+ [cytoplasm] + L-asparagine [extracellular] => L-asparagine [cytoplasm] + H+ [extracellular]
   Genes: KLMA_50001

15904. diffusion: L-asparagine [e]<=>[c]
   L-asparagine [cytoplasm] => L-asparagine [extracellular]
   Genes: KLMA_50001

15905. antiport: H+ vs L-asparagine [e]<=>[c]
   H+ [cytoplasm] + L-asparagine [extracellular] => L-asparagine [cytoplasm] + H+ [extracellular]
   Genes: KLMA_60558

15906. diffusion: L-asparagine [e]<=>[c]
   L-asparagine [cytoplasm] => L-asparagine [extracellular]
   Genes: KLMA_60558

15907. antiport: H+ vs L-asparagine [e]<=>[c]
   H+ [cytoplasm] + L-asparagine [extracellular] => L-asparagine [cytoplasm] + H+ [extracellular]
   Genes: KLMA_70001

15908. diffusion: L-asparagine [e]<=>[c]
   L-asparagine [cytoplasm] => L-asparagine [extracellular]
   Genes: KLMA_70001

15909. antiport: H+ vs L-asparagine [e]<=>[c]
   H+ [cytoplasm] + L-asparagine [extracellular] => L-asparagine [cytoplasm] + H+ [extracellular]
   Genes: KLMA_20366

15910. antiport: H+ vs L-asparagine [e]<=>[c]
   H+ [cytoplasm] + L-asparagine [extracellular] => L-asparagine [cytoplasm] + H+ [extracellular]
   Genes: KLMA_30073

15911. antiport: H+ vs L-asparagine [e]<=>[c]
   H+ [cytoplasm] + L-asparagine [extracellular] => L-asparagine [cytoplasm] + H+ [extracellular]
   Genes: KLMA_50233

15912. antiport: H+ vs L-asparagine [e]<=>[c]
   H+ [cytoplasm] + L-asparagine [extracellular] => L-asparagine [cytoplasm] + H+ [extracellular]
   Genes: KLMA_50232

15913. antiport: H+ vs L-asparagine [e]<=>[c]
   H+ [cytoplasm] + L-asparagine [extracellular] => L-asparagine [cytoplasm] + H+ [extracellular]
   Genes: KLMA_10532

15914. antiport: H+ vs L-asparagine [e]<=>[c]
   H+ [cytoplasm] + L-asparagine [extracellular] => L-asparagine [cytoplasm] + H+ [extracellular]
   Genes: KLMA_40096

15915. antiport: H+ vs L-asparagine [e]<=>[c]
   H+ [cytoplasm] + L-asparagine [extracellular] => L-asparagine [cytoplasm] + H+ [extracellular]
   Genes: KLMA_80174

15916. antiport: H+ vs L-asparagine [e]<=>[c]
   H+ [cytoplasm] + L-asparagine [extracellular] => L-asparagine [cytoplasm] + H+ [extracellular]
   Genes: KLMA_20544

15917. antiport: H+ vs L-asparagine [e]<=>[c]
   H+ [cytoplasm] + L-asparagine [extracellular] => L-asparagine [cytoplasm] + H+ [extracellular]
   Genes: KLMA_20151

15918. antiport: H+ vs L-asparagine [e]<=>[c]
   H+ [cytoplasm] + L-asparagine [extracellular] => L-asparagine [cytoplasm] + H+ [extracellular]
   Genes: KLMA_40084

15919. antiport: H+ vs L-asparagine [e]<=>[c]
   H+ [cytoplasm] + L-asparagine [extracellular] => L-asparagine [cytoplasm] + H+ [extracellular]
   Genes: KLMA_50139

15920. antiport: H+ vs L-asparagine [e]<=>[c]
   H+ [cytoplasm] + L-asparagine [extracellular] => L-asparagine [cytoplasm] + H+ [extracellular]
   Genes: KLMA_40123

15921. antiport: H+ vs L-asparagine [e]<=>[c]
   H+ [cytoplasm] + L-asparagine [extracellular] => L-asparagine [cytoplasm] + H+ [extracellular]
   Genes: KLMA_60074

15922. antiport: H+ vs L-asparagine [e]<=>[c]
   H+ [cytoplasm] + L-asparagine [extracellular] => L-asparagine [cytoplasm] + H+ [extracellular]
   Genes: KLMA_10789

15923. antiport: H+ vs L-asparagine [e]<=>[c]
   H+ [cytoplasm] + L-asparagine [extracellular] => L-asparagine [cytoplasm] + H+ [extracellular]
   Genes: KLMA_10394

15924. antiport: H+ vs L-asparagine [e]<=>[c]
   H+ [cytoplasm] + L-asparagine [extracellular] => L-asparagine [cytoplasm] + H+ [extracellular]
   Genes: KLMA_10071

15925. antiport: H+ vs L-asparagine [e]<=>[c]
   H+ [cytoplasm] + L-asparagine [extracellular] => L-asparagine [cytoplasm] + H+ [extracellular]
   Genes: KLMA_80054

15926. antiport: H+ vs L-asparagine [e]<=>[c]
   H+ [cytoplasm] + L-asparagine [extracellular] => L-asparagine [cytoplasm] + H+ [extracellular]
   Genes: KLMA_80071

15927. antiport: H+ vs L-asparagine [e]<=>[c]
   H+ [cytoplasm] + L-asparagine [extracellular] => L-asparagine [cytoplasm] + H+ [extracellular]
   Genes: KLMA_10009

15928. diffusion: L-asparagine [e]<=>[c]
   L-asparagine [extracellular] => L-asparagine [cytoplasm]
   Genes: KLMA_30276

15929. diffusion: L-asparagine [e]<=>[c]
   L-asparagine [extracellular] => L-asparagine [cytoplasm]
   Genes: KLMA_20151

15930. diffusion: L-asparagine [e]<=>[c]
   L-asparagine [extracellular] => L-asparagine [cytoplasm]
   Genes: KLMA_40084

15931. diffusion: L-asparagine [e]<=>[c]
   L-asparagine [extracellular] => L-asparagine [cytoplasm]
   Genes: KLMA_50139

15932. diffusion: L-asparagine [e]<=>[c]
   L-asparagine [extracellular] => L-asparagine [cytoplasm]
   Genes: KLMA_10519

15933. diffusion: L-asparagine [e]<=>[c]
   L-asparagine [extracellular] => L-asparagine [cytoplasm]
   Genes: KLMA_10008

15934. diffusion: L-asparagine [e]<=>[c]
   L-asparagine [extracellular] => L-asparagine [cytoplasm]
   Genes: KLMA_10010

15935. diffusion: L-asparagine [e]<=>[c]
   L-asparagine [extracellular] => L-asparagine [cytoplasm]
   Genes: KLMA_40087

15936. diffusion: L-asparagine [e]<=>[c]
   L-asparagine [extracellular] => L-asparagine [cytoplasm]
   Genes: KLMA_40627

15937. diffusion: L-asparagine [e]<=>[c]
   L-asparagine [extracellular] => L-asparagine [cytoplasm]
   Genes: KLMA_30001

15938. diffusion: L-asparagine [e]<=>[c]
   L-asparagine [extracellular] => L-asparagine [cytoplasm]
   Genes: KLMA_50001

15939. diffusion: L-asparagine [e]<=>[c]
   L-asparagine [extracellular] => L-asparagine [cytoplasm]
   Genes: KLMA_60558

15940. diffusion: L-asparagine [e]<=>[c]
   L-asparagine [extracellular] => L-asparagine [cytoplasm]
   Genes: KLMA_70001

15941. active diffusion: L-citrulline [c]=>[e]
   ATP [cytoplasm] + H2O [cytoplasm] + L-citrulline [cytoplasm] => H+ [cytoplasm] + ADP [cytoplasm] + phosphate [cytoplasm] + L-citrulline [extracellular]
   Genes: KLMA_20471

15942. active diffusion: L-citrulline [e]=>[c]
   ATP [cytoplasm] + H2O [cytoplasm] + L-citrulline [extracellular] => H+ [cytoplasm] + ADP [cytoplasm] + phosphate [cytoplasm] + L-citrulline [cytoplasm]
   Genes: KLMA_10655

15943. active diffusion: L-citrulline [c]=>[e]
   ATP [cytoplasm] + H2O [cytoplasm] + L-citrulline [cytoplasm] => H+ [cytoplasm] + ADP [cytoplasm] + phosphate [cytoplasm] + L-citrulline [extracellular]
   Genes: KLMA_50290

15944. active diffusion: L-citrulline [e]=>[c]
   ATP [cytoplasm] + H2O [cytoplasm] + L-citrulline [extracellular] => H+ [cytoplasm] + ADP [cytoplasm] + phosphate [cytoplasm] + L-citrulline [cytoplasm]
   Genes: KLMA_40244

15945. active diffusion: L-citrulline [c]=>[e]
   ATP [cytoplasm] + H2O [cytoplasm] + L-citrulline [cytoplasm] => H+ [cytoplasm] + ADP [cytoplasm] + phosphate [cytoplasm] + L-citrulline [extracellular]
   Genes: KLMA_10655

15946. active diffusion: L-citrulline [e]=>[c]
   ATP [cytoplasm] + H2O [cytoplasm] + L-citrulline [extracellular] => H+ [cytoplasm] + ADP [cytoplasm] + phosphate [cytoplasm] + L-citrulline [cytoplasm]
   Genes: KLMA_40245

15947. active diffusion: L-citrulline [c]=>[e]
   ATP [cytoplasm] + H2O [cytoplasm] + L-citrulline [cytoplasm] => H+ [cytoplasm] + ADP [cytoplasm] + phosphate [cytoplasm] + L-citrulline [extracellular]
   Genes: KLMA_20644

15948. active diffusion: L-citrulline [e]=>[c]
   ATP [cytoplasm] + H2O [cytoplasm] + L-citrulline [extracellular] => H+ [cytoplasm] + ADP [cytoplasm] + phosphate [cytoplasm] + L-citrulline [cytoplasm]
   Genes: KLMA_10653

15949. active diffusion: L-citrulline [c]=>[e]
   ATP [cytoplasm] + H2O [cytoplasm] + L-citrulline [cytoplasm] => H+ [cytoplasm] + ADP [cytoplasm] + phosphate [cytoplasm] + L-citrulline [extracellular]
   Genes: KLMA_50118

15950. symport: H+, L-citrulline [e]=>[c]
   H+ [extracellular] + L-citrulline [extracellular] => H+ [cytoplasm] + L-citrulline [cytoplasm]
   Genes: KLMA_50040

15951. active diffusion: L-citrulline [c]=>[e]
   ATP [cytoplasm] + H2O [cytoplasm] + L-citrulline [cytoplasm] => H+ [cytoplasm] + ADP [cytoplasm] + phosphate [cytoplasm] + L-citrulline [extracellular]
   Genes: KLMA_70191

15952. symport: H+, L-citrulline [e]=>[c]
   H+ [extracellular] + L-citrulline [extracellular] => H+ [cytoplasm] + L-citrulline [cytoplasm]
   Genes: KLMA_30017

15953. active diffusion: L-citrulline [c]=>[e]
   ATP [cytoplasm] + H2O [cytoplasm] + L-citrulline [cytoplasm] => H+ [cytoplasm] + ADP [cytoplasm] + phosphate [cytoplasm] + L-citrulline [extracellular]
   Genes: KLMA_40244

15954. symport: H+, L-citrulline [e]=>[c]
   H+ [extracellular] + L-citrulline [extracellular] => H+ [cytoplasm] + L-citrulline [cytoplasm]
   Genes: KLMA_60221

15955. active diffusion: L-citrulline [c]=>[e]
   ATP [cytoplasm] + H2O [cytoplasm] + L-citrulline [cytoplasm] => H+ [cytoplasm] + ADP [cytoplasm] + phosphate [cytoplasm] + L-citrulline [extracellular]
   Genes: KLMA_40245

15956. symport: H+, L-citrulline [e]=>[c]
   H+ [extracellular] + L-citrulline [extracellular] => H+ [cytoplasm] + L-citrulline [cytoplasm]
   Genes: KLMA_50232

15957. active diffusion: L-citrulline [c]=>[e]
   ATP [cytoplasm] + H2O [cytoplasm] + L-citrulline [cytoplasm] => H+ [cytoplasm] + ADP [cytoplasm] + phosphate [cytoplasm] + L-citrulline [extracellular]
   Genes: KLMA_10653

15958. symport: H+, L-citrulline [e]=>[c]
   H+ [extracellular] + L-citrulline [extracellular] => H+ [cytoplasm] + L-citrulline [cytoplasm]
   Genes: KLMA_30352

15959. active diffusion: L-citrulline [c]=>[e]
   ATP [cytoplasm] + H2O [cytoplasm] + L-citrulline [cytoplasm] => H+ [cytoplasm] + ADP [cytoplasm] + phosphate [cytoplasm] + L-citrulline [extracellular]
   Genes: KLMA_10710

15960. symport: H+, L-citrulline [e]=>[c]
   H+ [extracellular] + L-citrulline [extracellular] => H+ [cytoplasm] + L-citrulline [cytoplasm]
   Genes: KLMA_50507

15961. antiport: H+ vs L-citrulline [e]<=>[c]
   L-citrulline [cytoplasm] + H+ [extracellular] => H+ [cytoplasm] + L-citrulline [extracellular]
   Genes: KLMA_60041

15962. symport: H+, L-citrulline [e]=>[c]
   H+ [extracellular] + L-citrulline [extracellular] => H+ [cytoplasm] + L-citrulline [cytoplasm]
   Genes: KLMA_10532

15963. antiport: H+ vs L-citrulline [e]<=>[c]
   L-citrulline [cytoplasm] + H+ [extracellular] => H+ [cytoplasm] + L-citrulline [extracellular]
   Genes: KLMA_30093

15964. symport: H+, L-citrulline [e]=>[c]
   H+ [extracellular] + L-citrulline [extracellular] => H+ [cytoplasm] + L-citrulline [cytoplasm]
   Genes: KLMA_70214

15965. antiport: H+ vs L-citrulline [e]<=>[c]
   L-citrulline [cytoplasm] + H+ [extracellular] => H+ [cytoplasm] + L-citrulline [extracellular]
   Genes: KLMA_20795

15966. symport: H+, L-citrulline [e]=>[c]
   H+ [extracellular] + L-citrulline [extracellular] => H+ [cytoplasm] + L-citrulline [cytoplasm]
   Genes: KLMA_40123

15967. antiport: H+ vs L-citrulline [e]<=>[c]
   L-citrulline [cytoplasm] + H+ [extracellular] => H+ [cytoplasm] + L-citrulline [extracellular]
   Genes: KLMA_20485

15968. symport: H+, L-citrulline [e]=>[c]
   H+ [extracellular] + L-citrulline [extracellular] => H+ [cytoplasm] + L-citrulline [cytoplasm]
   Genes: KLMA_10106

15969. antiport: H+ vs L-citrulline [e]<=>[c]
   L-citrulline [cytoplasm] + H+ [extracellular] => H+ [cytoplasm] + L-citrulline [extracellular]
   Genes: KLMA_20592

15970. symport: H+, L-citrulline [e]=>[c]
   H+ [extracellular] + L-citrulline [extracellular] => H+ [cytoplasm] + L-citrulline [cytoplasm]
   Genes: KLMA_60074

15971. antiport: H+ vs L-citrulline [e]<=>[c]
   L-citrulline [cytoplasm] + H+ [extracellular] => H+ [cytoplasm] + L-citrulline [extracellular]
   Genes: KLMA_50233

15972. symport: H+, L-citrulline [e]=>[c]
   H+ [extracellular] + L-citrulline [extracellular] => H+ [cytoplasm] + L-citrulline [cytoplasm]
   Genes: KLMA_10394

15973. antiport: H+ vs L-citrulline [e]<=>[c]
   L-citrulline [cytoplasm] + H+ [extracellular] => H+ [cytoplasm] + L-citrulline [extracellular]
   Genes: KLMA_50433

15974. symport: H+, L-citrulline [e]=>[c]
   H+ [extracellular] + L-citrulline [extracellular] => H+ [cytoplasm] + L-citrulline [cytoplasm]
   Genes: KLMA_10071

15975. antiport: H+ vs L-citrulline [e]<=>[c]
   L-citrulline [cytoplasm] + H+ [extracellular] => H+ [cytoplasm] + L-citrulline [extracellular]
   Genes: KLMA_40096

15976. symport: H+, L-citrulline [e]=>[c]
   H+ [extracellular] + L-citrulline [extracellular] => H+ [cytoplasm] + L-citrulline [cytoplasm]
   Genes: KLMA_80054

15977. antiport: H+ vs L-citrulline [e]<=>[c]
   L-citrulline [cytoplasm] + H+ [extracellular] => H+ [cytoplasm] + L-citrulline [extracellular]
   Genes: KLMA_20544

15978. symport: H+, L-citrulline [e]=>[c]
   H+ [extracellular] + L-citrulline [extracellular] => H+ [cytoplasm] + L-citrulline [cytoplasm]
   Genes: KLMA_10107

15979. antiport: H+ vs L-citrulline [e]<=>[c]
   L-citrulline [cytoplasm] + H+ [extracellular] => H+ [cytoplasm] + L-citrulline [extracellular]
   Genes: KLMA_20151

15980. antiport: H+ vs L-citrulline [e]<=>[c]
   H+ [cytoplasm] + L-citrulline [extracellular] => L-citrulline [cytoplasm] + H+ [extracellular]
   Genes: KLMA_60041

15981. antiport: H+ vs L-citrulline [e]<=>[c]
   L-citrulline [cytoplasm] + H+ [extracellular] => H+ [cytoplasm] + L-citrulline [extracellular]
   Genes: KLMA_70354

15982. antiport: H+ vs L-citrulline [e]<=>[c]
   H+ [cytoplasm] + L-citrulline [extracellular] => L-citrulline [cytoplasm] + H+ [extracellular]
   Genes: KLMA_30093

15983. antiport: H+ vs L-citrulline [e]<=>[c]
   L-citrulline [cytoplasm] + H+ [extracellular] => H+ [cytoplasm] + L-citrulline [extracellular]
   Genes: KLMA_40084

15984. antiport: H+ vs L-citrulline [e]<=>[c]
   H+ [cytoplasm] + L-citrulline [extracellular] => L-citrulline [cytoplasm] + H+ [extracellular]
   Genes: KLMA_20795

15985. antiport: H+ vs L-citrulline [e]<=>[c]
   L-citrulline [cytoplasm] + H+ [extracellular] => H+ [cytoplasm] + L-citrulline [extracellular]
   Genes: KLMA_50139

15986. antiport: H+ vs L-citrulline [e]<=>[c]
   H+ [cytoplasm] + L-citrulline [extracellular] => L-citrulline [cytoplasm] + H+ [extracellular]
   Genes: KLMA_20485

15987. antiport: H+ vs L-citrulline [e]<=>[c]
   L-citrulline [cytoplasm] + H+ [extracellular] => H+ [cytoplasm] + L-citrulline [extracellular]
   Genes: KLMA_80068

15988. antiport: H+ vs L-citrulline [e]<=>[c]
   H+ [cytoplasm] + L-citrulline [extracellular] => L-citrulline [cytoplasm] + H+ [extracellular]
   Genes: KLMA_20592

15989. antiport: H+ vs L-citrulline [e]<=>[c]
   L-citrulline [cytoplasm] + H+ [extracellular] => H+ [cytoplasm] + L-citrulline [extracellular]
   Genes: KLMA_80174

15990. antiport: H+ vs L-citrulline [e]<=>[c]
   H+ [cytoplasm] + L-citrulline [extracellular] => L-citrulline [cytoplasm] + H+ [extracellular]
   Genes: KLMA_50233

15991. antiport: H+ vs L-citrulline [e]<=>[c]
   L-citrulline [cytoplasm] + H+ [extracellular] => H+ [cytoplasm] + L-citrulline [extracellular]
   Genes: KLMA_10789

15992. antiport: H+ vs L-citrulline [e]<=>[c]
   H+ [cytoplasm] + L-citrulline [extracellular] => L-citrulline [cytoplasm] + H+ [extracellular]
   Genes: KLMA_50433

15993. antiport: H+ vs L-citrulline [e]<=>[c]
   L-citrulline [cytoplasm] + H+ [extracellular] => H+ [cytoplasm] + L-citrulline [extracellular]
   Genes: KLMA_80071

15994. antiport: H+ vs L-citrulline [e]<=>[c]
   H+ [cytoplasm] + L-citrulline [extracellular] => L-citrulline [cytoplasm] + H+ [extracellular]
   Genes: KLMA_40096

15995. antiport: H+ vs L-citrulline [e]<=>[c]
   L-citrulline [cytoplasm] + H+ [extracellular] => H+ [cytoplasm] + L-citrulline [extracellular]
   Genes: KLMA_10009

15996. antiport: H+ vs L-citrulline [e]<=>[c]
   H+ [cytoplasm] + L-citrulline [extracellular] => L-citrulline [cytoplasm] + H+ [extracellular]
   Genes: KLMA_20544

15997. antiport: H+ vs L-citrulline [e]<=>[c]
   L-citrulline [cytoplasm] + H+ [extracellular] => H+ [cytoplasm] + L-citrulline [extracellular]
   Genes: KLMA_30001

15998. antiport: H+ vs L-citrulline [e]<=>[c]
   H+ [cytoplasm] + L-citrulline [extracellular] => L-citrulline [cytoplasm] + H+ [extracellular]
   Genes: KLMA_20151

15999. antiport: H+ vs L-citrulline [e]<=>[c]
   L-citrulline [cytoplasm] + H+ [extracellular] => H+ [cytoplasm] + L-citrulline [extracellular]
   Genes: KLMA_50001

16000. antiport: H+ vs L-citrulline [e]<=>[c]
   H+ [cytoplasm] + L-citrulline [extracellular] => L-citrulline [cytoplasm] + H+ [extracellular]
   Genes: KLMA_70354

16001. antiport: H+ vs L-citrulline [e]<=>[c]
   L-citrulline [cytoplasm] + H+ [extracellular] => H+ [cytoplasm] + L-citrulline [extracellular]
   Genes: KLMA_60558

16002. antiport: H+ vs L-citrulline [e]<=>[c]
   H+ [cytoplasm] + L-citrulline [extracellular] => L-citrulline [cytoplasm] + H+ [extracellular]
   Genes: KLMA_40084

16003. antiport: H+ vs L-citrulline [e]<=>[c]
   L-citrulline [cytoplasm] + H+ [extracellular] => H+ [cytoplasm] + L-citrulline [extracellular]
   Genes: KLMA_70001

16004. antiport: H+ vs L-citrulline [e]<=>[c]
   H+ [cytoplasm] + L-citrulline [extracellular] => L-citrulline [cytoplasm] + H+ [extracellular]
   Genes: KLMA_50139

16005. antiport: H+ vs L-citrulline [e]<=>[c]
   H+ [cytoplasm] + L-citrulline [extracellular] => L-citrulline [cytoplasm] + H+ [extracellular]
   Genes: KLMA_80068

16006. antiport: H+ vs L-citrulline [e]<=>[c]
   H+ [cytoplasm] + L-citrulline [extracellular] => L-citrulline [cytoplasm] + H+ [extracellular]
   Genes: KLMA_80174

16007. antiport: H+ vs L-citrulline [e]<=>[c]
   H+ [cytoplasm] + L-citrulline [extracellular] => L-citrulline [cytoplasm] + H+ [extracellular]
   Genes: KLMA_10789

16008. antiport: H+ vs L-citrulline [e]<=>[c]
   H+ [cytoplasm] + L-citrulline [extracellular] => L-citrulline [cytoplasm] + H+ [extracellular]
   Genes: KLMA_80071

16009. antiport: H+ vs L-citrulline [e]<=>[c]
   H+ [cytoplasm] + L-citrulline [extracellular] => L-citrulline [cytoplasm] + H+ [extracellular]
   Genes: KLMA_10009

16010. antiport: H+ vs L-citrulline [e]<=>[c]
   H+ [cytoplasm] + L-citrulline [extracellular] => L-citrulline [cytoplasm] + H+ [extracellular]
   Genes: KLMA_30001

16011. antiport: H+ vs L-citrulline [e]<=>[c]
   H+ [cytoplasm] + L-citrulline [extracellular] => L-citrulline [cytoplasm] + H+ [extracellular]
   Genes: KLMA_50001

16012. antiport: H+ vs L-citrulline [e]<=>[c]
   H+ [cytoplasm] + L-citrulline [extracellular] => L-citrulline [cytoplasm] + H+ [extracellular]
   Genes: KLMA_60558

16013. antiport: H+ vs L-citrulline [e]<=>[c]
   H+ [cytoplasm] + L-citrulline [extracellular] => L-citrulline [cytoplasm] + H+ [extracellular]
   Genes: KLMA_70001

16014. active diffusion: L-glutamate [c]=>[e]
   ATP [cytoplasm] + H2O [cytoplasm] + L-glutamate [cytoplasm] => H+ [cytoplasm] + ADP [cytoplasm] + phosphate [cytoplasm] + L-glutamate [extracellular]
   Genes: KLMA_20471

16015. active diffusion: L-glutamate [e]=>[c]
   ATP [cytoplasm] + H2O [cytoplasm] + L-glutamate [extracellular] => H+ [cytoplasm] + ADP [cytoplasm] + phosphate [cytoplasm] + L-glutamate [cytoplasm]
   Genes: KLMA_10655

16016. active diffusion: L-glutamate [c]=>[e]
   ATP [cytoplasm] + H2O [cytoplasm] + L-glutamate [cytoplasm] => H+ [cytoplasm] + ADP [cytoplasm] + phosphate [cytoplasm] + L-glutamate [extracellular]
   Genes: KLMA_10655

16017. active diffusion: L-glutamate [e]=>[c]
   ATP [cytoplasm] + H2O [cytoplasm] + L-glutamate [extracellular] => H+ [cytoplasm] + ADP [cytoplasm] + phosphate [cytoplasm] + L-glutamate [cytoplasm]
   Genes: KLMA_40244

16018. active diffusion: L-glutamate [c]=>[e]
   ATP [cytoplasm] + H2O [cytoplasm] + L-glutamate [cytoplasm] => H+ [cytoplasm] + ADP [cytoplasm] + phosphate [cytoplasm] + L-glutamate [extracellular]
   Genes: KLMA_40244

16019. active diffusion: L-glutamate [e]=>[c]
   ATP [cytoplasm] + H2O [cytoplasm] + L-glutamate [extracellular] => H+ [cytoplasm] + ADP [cytoplasm] + phosphate [cytoplasm] + L-glutamate [cytoplasm]
   Genes: KLMA_40245

16020. active diffusion: L-glutamate [c]=>[e]
   ATP [cytoplasm] + H2O [cytoplasm] + L-glutamate [cytoplasm] => H+ [cytoplasm] + ADP [cytoplasm] + phosphate [cytoplasm] + L-glutamate [extracellular]
   Genes: KLMA_40245

16021. active diffusion: L-glutamate [e]=>[c]
   ATP [cytoplasm] + H2O [cytoplasm] + L-glutamate [extracellular] => H+ [cytoplasm] + ADP [cytoplasm] + phosphate [cytoplasm] + L-glutamate [cytoplasm]
   Genes: KLMA_10653

16022. active diffusion: L-glutamate [c]=>[e]
   ATP [cytoplasm] + H2O [cytoplasm] + L-glutamate [cytoplasm] => H+ [cytoplasm] + ADP [cytoplasm] + phosphate [cytoplasm] + L-glutamate [extracellular]
   Genes: KLMA_10653

16023. symport: H+, L-glutamate [e]=>[c]
   H+ [extracellular] + L-glutamate [extracellular] => H+ [cytoplasm] + L-glutamate [cytoplasm]
   Genes: KLMA_50040

16024. antiport: H+ vs L-glutamate [e]<=>[c]
   L-glutamate [cytoplasm] + H+ [extracellular] => H+ [cytoplasm] + L-glutamate [extracellular]
   Genes: KLMA_80174

16025. symport: H+, L-glutamate [e]=>[c]
   H+ [extracellular] + L-glutamate [extracellular] => H+ [cytoplasm] + L-glutamate [cytoplasm]
   Genes: KLMA_10071

16026. antiport: H+ vs L-glutamate [e]<=>[c]
   L-glutamate [cytoplasm] + H+ [extracellular] => H+ [cytoplasm] + L-glutamate [extracellular]
   Genes: KLMA_10789

16027. symport: H+, L-glutamate [e]=>[c]
   H+ [extracellular] + L-glutamate [extracellular] => H+ [cytoplasm] + L-glutamate [cytoplasm]
   Genes: KLMA_80054

16028. antiport: H+ vs L-glutamate [e]<=>[c]
   L-glutamate [cytoplasm] + H+ [extracellular] => H+ [cytoplasm] + L-glutamate [extracellular]
   Genes: KLMA_20366

16029. symport: H+, L-glutamate [e]=>[c]
   H+ [extracellular] + L-glutamate [extracellular] => H+ [cytoplasm] + L-glutamate [cytoplasm]
   Genes: KLMA_10107

16030. antiport: H+ vs L-glutamate [e]<=>[c]
   L-glutamate [cytoplasm] + H+ [extracellular] => H+ [cytoplasm] + L-glutamate [extracellular]
   Genes: KLMA_30073

16031. symport: H+, L-glutamate [e]=>[c]
   H+ [extracellular] + L-glutamate [extracellular] => H+ [cytoplasm] + L-glutamate [cytoplasm]
   Genes: KLMA_30017

16032. antiport: H+ vs L-glutamate [e]<=>[c]
   L-glutamate [cytoplasm] + H+ [extracellular] => H+ [cytoplasm] + L-glutamate [extracellular]
   Genes: KLMA_80416

16033. symport: H+, L-glutamate [e]=>[c]
   H+ [extracellular] + L-glutamate [extracellular] => H+ [cytoplasm] + L-glutamate [cytoplasm]
   Genes: KLMA_60221

16034. antiport: H+ vs L-glutamate [e]<=>[c]
   L-glutamate [cytoplasm] + H+ [extracellular] => H+ [cytoplasm] + L-glutamate [extracellular]
   Genes: KLMA_50233

16035. symport: H+, L-glutamate [e]=>[c]
   H+ [extracellular] + L-glutamate [extracellular] => H+ [cytoplasm] + L-glutamate [cytoplasm]
   Genes: KLMA_50232

16036. antiport: H+ vs L-glutamate [e]<=>[c]
   H+ [cytoplasm] + L-glutamate [cytoplasm] => H+ [extracellular] + L-glutamate [extracellular]
   Genes: KLMA_80106

16037. symport: H+, L-glutamate [e]=>[c]
   H+ [extracellular] + L-glutamate [extracellular] => H+ [cytoplasm] + L-glutamate [cytoplasm]
   Genes: KLMA_30352

16038. antiport: H+ vs L-glutamate [e]<=>[c]
   H+ [cytoplasm] + L-glutamate [cytoplasm] => H+ [extracellular] + L-glutamate [extracellular]
   Genes: KLMA_30093

16039. symport: H+, L-glutamate [e]=>[c]
   H+ [extracellular] + L-glutamate [extracellular] => H+ [cytoplasm] + L-glutamate [cytoplasm]
   Genes: KLMA_50507

16040. antiport: H+ vs L-glutamate [e]<=>[c]
   H+ [cytoplasm] + L-glutamate [cytoplasm] => H+ [extracellular] + L-glutamate [extracellular]
   Genes: KLMA_20795

16041. symport: H+, L-glutamate [e]=>[c]
   H+ [extracellular] + L-glutamate [extracellular] => H+ [cytoplasm] + L-glutamate [cytoplasm]
   Genes: KLMA_10532

16042. antiport: H+ vs L-glutamate [e]<=>[c]
   H+ [cytoplasm] + L-glutamate [cytoplasm] => H+ [extracellular] + L-glutamate [extracellular]
   Genes: KLMA_20485

16043. symport: H+, L-glutamate [e]=>[c]
   H+ [extracellular] + L-glutamate [extracellular] => H+ [cytoplasm] + L-glutamate [cytoplasm]
   Genes: KLMA_70214

16044. antiport: H+ vs L-glutamate [e]<=>[c]
   H+ [cytoplasm] + L-glutamate [cytoplasm] => H+ [extracellular] + L-glutamate [extracellular]
   Genes: KLMA_50233

16045. symport: H+, L-glutamate [e]=>[c]
   H+ [extracellular] + L-glutamate [extracellular] => H+ [cytoplasm] + L-glutamate [cytoplasm]
   Genes: KLMA_10102

16046. antiport: H+ vs L-glutamate [e]<=>[c]
   H+ [cytoplasm] + L-glutamate [cytoplasm] => H+ [extracellular] + L-glutamate [extracellular]
   Genes: KLMA_40096

16047. symport: H+, L-glutamate [e]=>[c]
   H+ [extracellular] + L-glutamate [extracellular] => H+ [cytoplasm] + L-glutamate [cytoplasm]
   Genes: KLMA_70152

16048. antiport: H+ vs L-glutamate [e]<=>[c]
   H+ [cytoplasm] + L-glutamate [cytoplasm] => H+ [extracellular] + L-glutamate [extracellular]
   Genes: KLMA_20544

16049. symport: H+, L-glutamate [e]=>[c]
   H+ [extracellular] + L-glutamate [extracellular] => H+ [cytoplasm] + L-glutamate [cytoplasm]
   Genes: KLMA_80122

16050. antiport: H+ vs L-glutamate [e]<=>[c]
   H+ [cytoplasm] + L-glutamate [cytoplasm] => H+ [extracellular] + L-glutamate [extracellular]
   Genes: KLMA_20151

16051. symport: H+, L-glutamate [e]=>[c]
   H+ [extracellular] + L-glutamate [extracellular] => H+ [cytoplasm] + L-glutamate [cytoplasm]
   Genes: KLMA_40123

16052. antiport: H+ vs L-glutamate [e]<=>[c]
   H+ [cytoplasm] + L-glutamate [cytoplasm] => H+ [extracellular] + L-glutamate [extracellular]
   Genes: KLMA_40084

16053. symport: H+, L-glutamate [e]=>[c]
   H+ [extracellular] + L-glutamate [extracellular] => H+ [cytoplasm] + L-glutamate [cytoplasm]
   Genes: KLMA_10106

16054. antiport: H+ vs L-glutamate [e]<=>[c]
   H+ [cytoplasm] + L-glutamate [cytoplasm] => H+ [extracellular] + L-glutamate [extracellular]
   Genes: KLMA_50139

16055. symport: H+, L-glutamate [e]=>[c]
   H+ [extracellular] + L-glutamate [extracellular] => H+ [cytoplasm] + L-glutamate [cytoplasm]
   Genes: KLMA_60074

16056. antiport: H+ vs L-glutamate [e]<=>[c]
   H+ [cytoplasm] + L-glutamate [cytoplasm] => H+ [extracellular] + L-glutamate [extracellular]
   Genes: KLMA_70354

16057. symport: H+, L-glutamate [e]=>[c]
   H+ [extracellular] + L-glutamate [extracellular] => H+ [cytoplasm] + L-glutamate [cytoplasm]
   Genes: KLMA_10394

16058. antiport: H+ vs L-glutamate [e]<=>[c]
   H+ [cytoplasm] + L-glutamate [cytoplasm] => H+ [extracellular] + L-glutamate [extracellular]
   Genes: KLMA_80174

16059. antiport: H+ vs L-glutamate [e]<=>[c]
   H+ [cytoplasm] + L-glutamate [extracellular] => L-glutamate [cytoplasm] + H+ [extracellular]
   Genes: KLMA_80174

16060. antiport: H+ vs L-glutamate [e]<=>[c]
   H+ [cytoplasm] + L-glutamate [cytoplasm] => H+ [extracellular] + L-glutamate [extracellular]
   Genes: KLMA_10789

16061. antiport: H+ vs L-glutamate [e]<=>[c]
   H+ [cytoplasm] + L-glutamate [extracellular] => L-glutamate [cytoplasm] + H+ [extracellular]
   Genes: KLMA_10789

16062. antiport: H+ vs L-glutamate [e]<=>[c]
   H+ [cytoplasm] + L-glutamate [cytoplasm] => H+ [extracellular] + L-glutamate [extracellular]
   Genes: KLMA_80071

16063. antiport: H+ vs L-glutamate [e]<=>[c]
   H+ [cytoplasm] + L-glutamate [extracellular] => L-glutamate [cytoplasm] + H+ [extracellular]
   Genes: KLMA_20366

16064. antiport: H+ vs L-glutamate [e]<=>[c]
   H+ [cytoplasm] + L-glutamate [cytoplasm] => H+ [extracellular] + L-glutamate [extracellular]
   Genes: KLMA_10009

16065. antiport: H+ vs L-glutamate [e]<=>[c]
   H+ [cytoplasm] + L-glutamate [extracellular] => L-glutamate [cytoplasm] + H+ [extracellular]
   Genes: KLMA_30073

16066. antiport: H+ vs L-glutamate [e]<=>[c]
   H+ [cytoplasm] + L-glutamate [cytoplasm] => H+ [extracellular] + L-glutamate [extracellular]
   Genes: KLMA_30001

16067. antiport: H+ vs L-glutamate [e]<=>[c]
   H+ [cytoplasm] + L-glutamate [extracellular] => L-glutamate [cytoplasm] + H+ [extracellular]
   Genes: KLMA_80416

16068. antiport: H+ vs L-glutamate [e]<=>[c]
   H+ [cytoplasm] + L-glutamate [cytoplasm] => H+ [extracellular] + L-glutamate [extracellular]
   Genes: KLMA_50001

16069. antiport: H+ vs L-glutamate [e]<=>[c]
   H+ [cytoplasm] + L-glutamate [extracellular] => L-glutamate [cytoplasm] + H+ [extracellular]
   Genes: KLMA_50233

16070. antiport: H+ vs L-glutamate [e]<=>[c]
   H+ [cytoplasm] + L-glutamate [cytoplasm] => H+ [extracellular] + L-glutamate [extracellular]
   Genes: KLMA_60558

16071. antiport: H+ vs L-glutamate [e]<=>[c]
   H+ [extracellular] + L-glutamate [extracellular] => H+ [cytoplasm] + L-glutamate [cytoplasm]
   Genes: KLMA_80106

16072. antiport: H+ vs L-glutamate [e]<=>[c]
   H+ [cytoplasm] + L-glutamate [cytoplasm] => H+ [extracellular] + L-glutamate [extracellular]
   Genes: KLMA_70001

16073. antiport: H+ vs L-glutamate [e]<=>[c]
   H+ [extracellular] + L-glutamate [extracellular] => H+ [cytoplasm] + L-glutamate [cytoplasm]
   Genes: KLMA_30093

16074. antiport: L-cysteine vs L-glutamate [e]<=>[c]
   L-glutamate [cytoplasm] + L-cysteine [extracellular] => L-cysteine [cytoplasm] + L-glutamate [extracellular]
   Genes: KLMA_20366

16075. symport: H+, L-cysteine [e]<=>[c]
   H+ [cytoplasm] + L-cysteine [cytoplasm] => H+ [extracellular] + L-cysteine [extracellular]
   Genes: KLMA_10475

16076. symport: H+, L-cysteine [e]<=>[c]
   H+ [extracellular] + L-cysteine [extracellular] => H+ [cytoplasm] + L-cysteine [cytoplasm]
   Genes: KLMA_10475

16077. symport: H+, L-cysteine [e]<=>[c]
   H+ [cytoplasm] + L-cysteine [cytoplasm] => H+ [extracellular] + L-cysteine [extracellular]
   Genes: KLMA_50278

16078. symport: H+, L-cysteine [e]<=>[c]
   H+ [extracellular] + L-cysteine [extracellular] => H+ [cytoplasm] + L-cysteine [cytoplasm]
   Genes: KLMA_50278

16079. symport: H+, L-cysteine [e]<=>[c]
   H+ [cytoplasm] + L-cysteine [cytoplasm] => H+ [extracellular] + L-cysteine [extracellular]
   Genes: KLMA_10831

16080. symport: H+, L-cysteine [e]<=>[c]
   H+ [extracellular] + L-cysteine [extracellular] => H+ [cytoplasm] + L-cysteine [cytoplasm]
   Genes: KLMA_10831

16081. symport: H+, L-cysteine [e]<=>[c]
   H+ [cytoplasm] + L-cysteine [cytoplasm] => H+ [extracellular] + L-cysteine [extracellular]
   Genes: KLMA_40019

16082. symport: H+, L-cysteine [e]<=>[c]
   H+ [extracellular] + L-cysteine [extracellular] => H+ [cytoplasm] + L-cysteine [cytoplasm]
   Genes: KLMA_40019

16083. symport: H+, L-cysteine [e]<=>[c]
   H+ [cytoplasm] + L-cysteine [cytoplasm] => H+ [extracellular] + L-cysteine [extracellular]
   Genes: KLMA_10635

16084. symport: H+, L-cysteine [e]<=>[c]
   H+ [extracellular] + L-cysteine [extracellular] => H+ [cytoplasm] + L-cysteine [cytoplasm]
   Genes: KLMA_10635

16085. symport: H+, L-cysteine [e]<=>[c]
   H+ [cytoplasm] + L-cysteine [cytoplasm] => H+ [extracellular] + L-cysteine [extracellular]
   Genes: KLMA_60414

16086. symport: H+, L-cysteine [e]<=>[c]
   H+ [extracellular] + L-cysteine [extracellular] => H+ [cytoplasm] + L-cysteine [cytoplasm]
   Genes: KLMA_60414

16087. symport: H+, L-cysteine [e]<=>[c]
   H+ [cytoplasm] + L-cysteine [cytoplasm] => H+ [extracellular] + L-cysteine [extracellular]
   Genes: KLMA_10370

16088. symport: H+, L-cysteine [e]<=>[c]
   H+ [extracellular] + L-cysteine [extracellular] => H+ [cytoplasm] + L-cysteine [cytoplasm]
   Genes: KLMA_10370

16089. symport: H+, L-cysteine [e]<=>[c]
   H+ [cytoplasm] + L-cysteine [cytoplasm] => H+ [extracellular] + L-cysteine [extracellular]
   Genes: KLMA_20826

16090. symport: H+, L-cysteine [e]<=>[c]
   H+ [extracellular] + L-cysteine [extracellular] => H+ [cytoplasm] + L-cysteine [cytoplasm]
   Genes: KLMA_20826

16091. symport: H+, L-cysteine [e]<=>[c]
   H+ [cytoplasm] + L-cysteine [cytoplasm] => H+ [extracellular] + L-cysteine [extracellular]
   Genes: KLMA_20284

16092. symport: H+, L-cysteine [e]<=>[c]
   H+ [extracellular] + L-cysteine [extracellular] => H+ [cytoplasm] + L-cysteine [cytoplasm]
   Genes: KLMA_20284

16093. symport: H+, L-cysteine [e]<=>[c]
   H+ [cytoplasm] + L-cysteine [cytoplasm] => H+ [extracellular] + L-cysteine [extracellular]
   Genes: KLMA_40006

16094. symport: H+, L-cysteine [e]<=>[c]
   H+ [extracellular] + L-cysteine [extracellular] => H+ [cytoplasm] + L-cysteine [cytoplasm]
   Genes: KLMA_40006

16095. symport: H+, L-cysteine [e]<=>[c]
   H+ [cytoplasm] + L-cysteine [cytoplasm] => H+ [extracellular] + L-cysteine [extracellular]
   Genes: KLMA_50121

16096. symport: H+, L-cysteine [e]<=>[c]
   H+ [extracellular] + L-cysteine [extracellular] => H+ [cytoplasm] + L-cysteine [cytoplasm]
   Genes: KLMA_50121

16097. symport: H+, L-cysteine [e]<=>[c]
   H+ [cytoplasm] + L-cysteine [cytoplasm] => H+ [extracellular] + L-cysteine [extracellular]
   Genes: KLMA_50332

16098. symport: H+, L-cysteine [e]<=>[c]
   H+ [extracellular] + L-cysteine [extracellular] => H+ [cytoplasm] + L-cysteine [cytoplasm]
   Genes: KLMA_50332

16099. symport: H+, L-cysteine [e]<=>[c]
   H+ [cytoplasm] + L-cysteine [cytoplasm] => H+ [extracellular] + L-cysteine [extracellular]
   Genes: KLMA_80074

16100. symport: H+, L-cysteine [e]<=>[c]
   H+ [extracellular] + L-cysteine [extracellular] => H+ [cytoplasm] + L-cysteine [cytoplasm]
   Genes: KLMA_80074

16101. antiport: L-cysteine vs L-glutamate [e]<=>[c]
   L-cysteine [cytoplasm] + L-glutamate [extracellular] => L-glutamate [cytoplasm] + L-cysteine [extracellular]
   Genes: KLMA_20366

16102. symport: H+, L-cysteine [e]=>[c]
   H+ [extracellular] + L-cysteine [extracellular] => H+ [cytoplasm] + L-cysteine [cytoplasm]
   Genes: KLMA_50040

16103. antiport: L-cysteine vs L-glutamate [e]<=>[c]
   L-cysteine [cytoplasm] + L-glutamate [extracellular] => L-glutamate [cytoplasm] + L-cysteine [extracellular]
   Genes: KLMA_30073

16104. symport: H+, L-cysteine [e]=>[c]
   H+ [extracellular] + L-cysteine [extracellular] => H+ [cytoplasm] + L-cysteine [cytoplasm]
   Genes: KLMA_20833

16105. antiport: L-cysteine vs L-glutamate [e]<=>[c]
   L-cysteine [cytoplasm] + L-glutamate [extracellular] => L-glutamate [cytoplasm] + L-cysteine [extracellular]
   Genes: KLMA_80416

16106. symport: H+, L-cysteine [e]=>[c]
   H+ [extracellular] + L-cysteine [extracellular] => H+ [cytoplasm] + L-cysteine [cytoplasm]
   Genes: KLMA_50637

16107. L-cysteine transporting into mitochondrion
   L-cysteine [cytoplasm] => L-cysteine [mitochondrion]

16108. symport: H+, L-cysteine [e]=>[c]
   H+ [extracellular] + L-cysteine [extracellular] => H+ [cytoplasm] + L-cysteine [cytoplasm]
   Genes: KLMA_10106

16109. symport: H+, L-cysteine [e]=>[c]
   H+ [extracellular] + L-cysteine [extracellular] => H+ [cytoplasm] + L-cysteine [cytoplasm]
   Genes: KLMA_60074

16110. symport: H+, L-cysteine [e]=>[c]
   H+ [extracellular] + L-cysteine [extracellular] => H+ [cytoplasm] + L-cysteine [cytoplasm]
   Genes: KLMA_10394

16111. symport: H+, L-cysteine [e]=>[c]
   H+ [extracellular] + L-cysteine [extracellular] => H+ [cytoplasm] + L-cysteine [cytoplasm]
   Genes: KLMA_10071

16112. symport: H+, L-cysteine [e]=>[c]
   H+ [extracellular] + L-cysteine [extracellular] => H+ [cytoplasm] + L-cysteine [cytoplasm]
   Genes: KLMA_80054

16113. symport: H+, L-cysteine [e]=>[c]
   H+ [extracellular] + L-cysteine [extracellular] => H+ [cytoplasm] + L-cysteine [cytoplasm]
   Genes: KLMA_30509

16114. symport: H+, L-cysteine [e]=>[c]
   H+ [extracellular] + L-cysteine [extracellular] => H+ [cytoplasm] + L-cysteine [cytoplasm]
   Genes: KLMA_10107

16115. symport: H+, L-cysteine [e]=>[c]
   H+ [extracellular] + L-cysteine [extracellular] => H+ [cytoplasm] + L-cysteine [cytoplasm]
   Genes: KLMA_30073

16116. symport: H+, L-cysteine [e]=>[c]
   H+ [extracellular] + L-cysteine [extracellular] => H+ [cytoplasm] + L-cysteine [cytoplasm]
   Genes: KLMA_70214

Subsystem: Transport